Purine metabolism (De novo) in an organism or community that the file does not name
Subsystem of 504_or_mb1_mdr_rdr_dp_mb2_lib_bz_fix (JorgeAEP/JorgeEspejel_MasterThesis), a genome-scale metabolic model of an organism or community that the file does not name. It holds 3 reactions and 4 genes.
The model file names no subsystems; reactions are grouped by the subsystem or pathway that their identifiers have in BiGG, VMH, KEGG or MetaCyc, so a group may be only a fragment of its pathway.

reaction | equation | compartment | EC | gene rule | PMID
Phosphoribosylamine---glycine ligase | ATP + Glycine + 5-Phospho-beta-D-ribosylamine <=> ADP + N1-(5-Phospho-D-ribosyl)glycinamide + H+ + Phosphate | cytosol | 6.3.4.13 | BJFLDI_01356 | -
Phosphoribosylformylglycinamidine cyclo-ligase | ATP + 2-(Formamido)-N1-(5-phospho-D-ribosyl)acetamidine => ADP + 5-amino-1-(5-phospho-D-ribosyl)imidazole + H+ + Phosphate | cytosol | 6.3.3.1 | BJFLDI_01873 | -
Phosphoribosylaminoimidazole carboxylase  ATP dependent | 5-amino-1-(5-phospho-D-ribosyl)imidazole + ATP + CO2 + H2O => 5-amino-1-(5-phospho-D-ribosyl)imidazole-4-carboxylate + ADP + 2 H+ + Phosphate | cytosol | - | BJFLDI_01830 or (BJFLDI_01829 and BJFLDI_01830) | -

Genes: BJFLDI_01830, BJFLDI_01829, BJFLDI_01356, BJFLDI_01873